1321939.6 (emmamglass/Bacterial_Pathogens_GENRE_Database): Pentose phosphate pathway
Organism: Helicobacter pylori UM037
14 reactions and 14 genes.
The model file names no subsystems; reactions are grouped by the subsystem or pathway that their identifiers have in BiGG, VMH, KEGG or MetaCyc, so a group may be only a fragment of its pathway.
Identifiers like hpo:HMPREF4655_20858 are KEGG genes, often of other species, which seem to stand in for this genome's matching genes.

1. 5-phosphoribose pyrophosphorylase (rxn38273_c), EC 2.7.6.1
   ribose-5-phosphate + ATP <=> AMP + H+ + PRPP  (cytosol)
   Genes: hpo:HMPREF4655_20858

2. Phosphoglucomutase (rxn34262_c), EC 5.4.2.2, 5.4.2.7
   Ribose 1-phosphate <=> alpha-D-Ribose 5-phosphate  (cytosol)
   Genes: stur:STURON_00823 or hpyi:K750_02065 or hpyi:K750_02540

3. Transketolase (rxn34273_c), EC 2.2.1.1
   D-Xylulose5-phosphate + alpha-D-Ribose 5-phosphate <=> Glyceraldehyde3-phosphate + Sedoheptulose7-phosphate  (cytosol)
   Genes: hpyi:K750_03370

4. D-Fructose 6-phosphate:D-glyceraldehyde-3-phosphate glycolaldehyde transferase (rxn27536_c), EC 2.2.1.1
   D-Xylulose5-phosphate + D-Erythrose4-phosphate <=> Glyceraldehyde3-phosphate + 6-O-phosphonato-beta-D-fructofuranose  (cytosol)
   Genes: hpyi:K750_03370

5. 2-Deoxy-D-Ribose-5-Phosphate Acetaldehyde-Lyase (D-Glyceraldehyde-3-Phosphate-Forming) (rxn00784_c), EC 4.1.2.4
   deoxyribose-5-phosphate <=> Acetaldehyde + Glyceraldehyde3-phosphate  (cytosol)
   Genes: tid:Thein_0176

6. Transaldolase (rxn33318_c), EC 2.2.1.2
   Glyceraldehyde3-phosphate + Sedoheptulose7-phosphate <=> D-fructose-6-phosphate + D-Erythrose4-phosphate  (cytosol)
   Genes: hpyi:K750_00960

7. 2-Dehydro-3-Deoxy-D-Gluconate-6-Phosphate D-Glyceraldehyde-3-Phosphate-Lyase (rxn03884_c), EC 4.1.2.-, 4.1.2.14
   2-Keto-3-deoxy-6-phosphogluconate <=> Pyruvate + Glyceraldehyde3-phosphate  (cytosol)
   Genes: hpyi:K750_07090

8. 5-phosphoribose isomerase (rxn38284_c), EC 5.3.1.6
   ribose-5-phosphate <=> D-Ribulose5-phosphate  (cytosol)
   Genes: hpyi:K750_05150

9. Phosphogluconate Dehydrogenase (Decarboxylating) (rxn38009_c), EC 1.1.1.351, 1.1.1.44
   NADP + 6-Phospho-D-gluconate <=> D-Ribulose5-phosphate + NADPH + CO2  (cytosol)
   Genes: snu:SPNA45_01674

10. Erythrose-4-Phosphate Epimerase (rxn28146_c), EC 5.1.3.1
   D-Ribulose5-phosphate <=> D-Xylulose5-phosphate  (cytosol)
   Genes: hpyi:K750_00475

11. 6-phosphoglucose dehydrogenase (rxn38115_c), EC 1.1.1.49
   NADP + beta-D-Glucose 6-phosphate <=> NADPH + H+ + 6-phospho-D-glucono-1-5-lactone  (cytosol)
   Genes: hpyi:K750_07100

12. 6-Phosphogluconolactonase (rxn19018_c), EC 3.1.1.31
   6-phospho-D-glucono-1-5-lactone + H2O <=> H+ + 6-Phospho-D-gluconate  (cytosol)
   Genes: hpyi:K750_07105

13. 6-Phospho-D-gluconate hydro-lyase(2-dehydro-3-deoxy-6-phospho-D-gluconate-forming) (rxn15296_c), EC 4.2.1.12
   6-Phospho-D-gluconate => 2-Dehydro-3-deoxy-D-galactonate 6-phosphate + H2O  (cytosol)
   Genes: hpyi:K750_07095

14. 2-Deoxy-D-ribose 1-phosphate 1,5-phosphomutase (rxn01986_c), EC 5.4.2.7
   deoxyribose-1-phosphate <=> deoxyribose-5-phosphate  (cytosol)
   Genes: hpyi:K750_02540

Genes: hpyi:K750_07095, snu:SPNA45_01674, hpo:HMPREF4655_20858, hpyi:K750_07105, stur:STURON_00823, hpyi:K750_02065, hpyi:K750_02540, hpyi:K750_05150, hpyi:K750_07100, hpyi:K750_00475, hpyi:K750_03370, tid:Thein_0176, hpyi:K750_00960, hpyi:K750_07090